Cardiolipin Biosynthesis CL(10:0/i-17:0/19:0/22:0) (SMP0181926, PW183618)

Organism: Homo sapiens
Category: Metabolite Pathway / Metabolic

Description
Cardiolipin (CL) is an important component of the inner mitochondrial membrane where it constitutes about 20% of the total lipid composition. It is essential for the optimal function of numerous enzymes that are involved in mitochondrial energy metabolism (Wikipedia). Cardiolipin biosynthesis occurs mainly in the mitochondria, but there also exists an alternative synthesis route for CDP-diacylglycerol that takes place in the endoplasmic reticulum. This second route may supplement this pathway. All membrane-localized enzymes are coloured dark green in the image. First, dihydroxyacetone phosphate (or glycerone phosphate) from glycolysis is used by the cytosolic enzyme glycerol-3-phosphate dehydrogenase [NAD(+)] to synthesize sn-glycerol 3-phosphate. Second, the mitochondrial outer membrane enzyme glycerol-3-phosphate acyltransferase esterifies an acyl-group to the sn-1 position of sn-glycerol 3-phosphate to form 1-acyl-sn-glycerol 3-phosphate (lysophosphatidic acid or LPA). Third, the enzyme 1-acyl-sn-glycerol-3-phosphate acyltransferase converts LPA into phosphatidic acid (PA or 1,2-diacyl-sn-glycerol 3-phosphate) by esterifying an acyl-group to the sn-2 position of the glycerol backbone. PA is then transferred to the inner mitochondrial membrane to continue cardiolipin synthesis. Fourth, magnesium-dependent phosphatidate cytidylyltransferase catalyzes the conversion of PA into CDP-diacylglycerol. Fifth, CDP-diacylglycerol--glycerol-3-phosphate 3-phosphatidyltransferase synthesizes phosphatidylglycerophosphate (PGP). Sixth, phosphatidylglycerophosphatase and protein-tyrosine phosphatase dephosphorylates PGP to form phosphatidylglycerol (PG). Last, cardiolipin synthase catalyzes the synthesis of cardiolipin by transferring a phosphatidyl group from a second CDP-diacylglycerol to PG. It requires a divalent metal cation cofactor.

References
PMID 16678169, PMID 21173190, PMID 22409430, PMID 18238778, PMID 24549054, PMID 7772607, PMID 14702039, PMID 17974005